AGORA2 Escherichia coli P0304777 9: Fatty acid synthesis (part 1 of 2)
Organism: Escherichia coli P0304777 9
127 reactions and 12 genes.

1. 2-methylpropionyl-ACPmalonyl-[acyl-carrier-protein] C-acyltransferase (decarboxylating) (3OAS2M3), EC 2.3.1.41
   2-methylpropionyl-ACP,isobutyryl-ACP + proton + Malonyl-[acyl-carrier protein] -> 4-methyl-3-oxo-pentanoyl-ACP + acyl carrier protein + Carbon dioxide  (cytosol)
   Genes: ECP03047779_RS06010 and ECP03047779_RS06030
   MetaNetX MNXR47568

2. 4-methyl-3-oxo-pentanoyl-ACPNADP+ oxidoreductase (3OAR4M5), EC 1.1.1.100
   4-methyl-3-oxo-pentanoyl-ACP + proton + Nicotinamide adenine dinucleotide phosphate - reduced <-> 4-methyl-3-hydroxy-pentanoyl-ACP + Nicotinamide adenine dinucleotide phosphate  (cytosol)
   Genes: ECP03047779_RS22570 or ECP03047779_RS06020
   MetaNetX MNXR27684

3. 3-methylbutanoyl-ACPmalonyl-[acyl-carrier-protein] C-acyltransferase (decarboxylating) (3OAS3M4), EC 2.3.1.41
   3-methylbutanoyl-ACP,isovaleryl-ACP + proton + Malonyl-[acyl-carrier protein] -> 5-methyl-3-oxo-hexanoyl-ACP + acyl carrier protein + Carbon dioxide  (cytosol)
   Genes: ECP03047779_RS06010 and ECP03047779_RS06030
   MetaNetX MNXR47561

4. 5-methyl-3-oxo-hexanoyl-ACPNADP+ oxidoreductase (3OAR5M6), EC 1.1.1.100
   5-methyl-3-oxo-hexanoyl-ACP + proton + Nicotinamide adenine dinucleotide phosphate - reduced <-> 5-methyl-3-hydroxy-hexanoyl-ACP + Nicotinamide adenine dinucleotide phosphate  (cytosol)
   Genes: ECP03047779_RS22570 or ECP03047779_RS06020
   MetaNetX MNXR27659

5. 5-methyl-3-hydroxy-hexanoyl-ACP hydro-lyase (3HAD5M6), EC 4.2.1.59
   5-methyl-3-hydroxy-hexanoyl-ACP -> 5-methyl-trans-hex-2-enoyl-ACP + Water  (cytosol)
   MetaNetX MNXR27660

6. 5-methyl-trans-hex-2-enoyl-ACPNAD+ oxidoreductase (A-specific) (EAR5M6x), EC 1.3.1.9
   5-methyl-trans-hex-2-enoyl-ACP + proton + Nicotinamide adenine dinucleotide - reduced -> 5-methyl-hexanoyl-ACP + Nicotinamide adenine dinucleotide  (cytosol)
   Genes: ECP03047779_RS07365
   MetaNetX MNXR27713

7. 5-methyl-hexanoyl-ACPmalonyl-[acyl-carrier-protein] C-acyltransferase (decarboxylating) (3OAS5M6), EC 2.3.1.41
   5-methyl-hexanoyl-ACP + proton + Malonyl-[acyl-carrier protein] -> 7-methyl-3-oxo-octanoyl-ACP + acyl carrier protein + Carbon dioxide  (cytosol)
   Genes: ECP03047779_RS06010 and ECP03047779_RS06030
   MetaNetX MNXR47562

8. 7-methyl-3-oxo-octanoyl-ACPNADP+ oxidoreductase (3OAR7M8), EC 1.1.1.100
   7-methyl-3-oxo-octanoyl-ACP + proton + Nicotinamide adenine dinucleotide phosphate - reduced <-> 7-methyl-3-hydroxy-octanoyl-ACP + Nicotinamide adenine dinucleotide phosphate  (cytosol)
   Genes: ECP03047779_RS22570 or ECP03047779_RS06020
   MetaNetX MNXR27663

9. 7-methyl-3-hydroxy-octanoyl-ACP hydro-lyase (3HAD7M8), EC 4.2.1.59
   7-methyl-3-hydroxy-octanoyl-ACP -> 7-methyl-trans-oct-2-enoyl-ACP + Water  (cytosol)
   MetaNetX MNXR27664

10. 7-methyl-trans-oct-2-enoyl-ACPNAD+ oxidoreductase (A-specific) (EAR7M8x), EC 1.3.1.9
   7-methyl-trans-oct-2-enoyl-ACP + proton + Nicotinamide adenine dinucleotide - reduced -> 7-methyl-octanoyl-ACP + Nicotinamide adenine dinucleotide  (cytosol)
   Genes: ECP03047779_RS07365
   MetaNetX MNXR27714

11. 7-methyl-octanoyl-ACPmalonyl-[acyl-carrier-protein] C-acyltransferase (decarboxylating) (3OAS7M8), EC 2.3.1.41
   7-methyl-octanoyl-ACP + proton + Malonyl-[acyl-carrier protein] -> 9-methyl-3-oxo-decanoyl-ACP + acyl carrier protein + Carbon dioxide  (cytosol)
   Genes: ECP03047779_RS06010 and ECP03047779_RS06030
   MetaNetX MNXR47563

12. 9-methyl-3-oxo-decanoyl-ACPNADP+ oxidoreductase (3OAR9M10), EC 1.1.1.100
   9-methyl-3-oxo-decanoyl-ACP + proton + Nicotinamide adenine dinucleotide phosphate - reduced <-> 9-methyl-3-hydroxy-decanoyl-ACP + Nicotinamide adenine dinucleotide phosphate  (cytosol)
   Genes: ECP03047779_RS06020 or ECP03047779_RS22570
   MetaNetX MNXR27667

13. 9-methyl-3-hydroxy-decanoyl-ACP hydro-lyase (3HAD9M10), EC 4.2.1.59
   9-methyl-3-hydroxy-decanoyl-ACP -> 9-methyl-trans-dec-2-enoyl-ACP + Water  (cytosol)
   MetaNetX MNXR27668

14. 9-methyl-trans-dec-2-enoyl-ACPNAD+ oxidoreductase (A-specific) (EAR9M10x), EC 1.3.1.9
   9-methyl-trans-dec-2-enoyl-ACP + proton + Nicotinamide adenine dinucleotide - reduced -> 9-methyl-decanoyl-ACP + Nicotinamide adenine dinucleotide  (cytosol)
   Genes: ECP03047779_RS07365
   MetaNetX MNXR27715

15. 9-methyl-decanoyl-ACPmalonyl-[acyl-carrier-protein] C-acyltransferase (decarboxylating) (3OAS9M10), EC 2.3.1.41
   9-methyl-decanoyl-ACP + proton + Malonyl-[acyl-carrier protein] -> 11-methyl-3-oxo-dodecanoyl-ACP + acyl carrier protein + Carbon dioxide  (cytosol)
   Genes: ECP03047779_RS06010 and ECP03047779_RS06030
   MetaNetX MNXR47564

16. 11-methyl-3-oxo-dodecanoyl-ACPNADP+ oxidoreductase (3OAR11M12), EC 1.1.1.100
   11-methyl-3-oxo-dodecanoyl-ACP + proton + Nicotinamide adenine dinucleotide phosphate - reduced <-> 11-methyl-3-hydroxy-dodecanoyl-ACP + Nicotinamide adenine dinucleotide phosphate  (cytosol)
   Genes: ECP03047779_RS06020 or ECP03047779_RS22570
   MetaNetX MNXR27671

17. 11-methyl-3-hydroxy-dodecanoyl-ACP hydro-lyase (3HAD11M12), EC 4.2.1.59
   11-methyl-3-hydroxy-dodecanoyl-ACP -> 11-methyl-trans-dodec-2-enoyl-ACP + Water  (cytosol)
   MetaNetX MNXR27672

18. 11-methyl-trans-dodec-2-enoyl-ACPNAD+ oxidoreductase (A-specific) (EAR11M12x), EC 1.3.1.9
   11-methyl-trans-dodec-2-enoyl-ACP + proton + Nicotinamide adenine dinucleotide - reduced -> 11-methyl-dodecanoyl-ACP + Nicotinamide adenine dinucleotide  (cytosol)
   Genes: ECP03047779_RS07365
   MetaNetX MNXR27716

19. 11-methyl-dodecanoyl-ACPmalonyl-[acyl-carrier-protein] C-acyltransferase (decarboxylating) (3OAS11M12), EC 2.3.1.41
   11-methyl-dodecanoyl-ACP + proton + Malonyl-[acyl-carrier protein] -> 13-methyl-3-oxo-tetra-decanoyl-ACP + acyl carrier protein + Carbon dioxide  (cytosol)
   Genes: ECP03047779_RS06030 and ECP03047779_RS06010
   MetaNetX MNXR47565

20. 13-methyl-3-oxo-tetra-decanoyl-ACPNADP+ oxidoreductase (3OAR13M14), EC 1.1.1.100
   13-methyl-3-oxo-tetra-decanoyl-ACP + proton + Nicotinamide adenine dinucleotide phosphate - reduced <-> 13-methyl-3-hydroxy-tetra-decanoyl-ACP + Nicotinamide adenine dinucleotide phosphate  (cytosol)
   Genes: ECP03047779_RS06020 or ECP03047779_RS22570
   MetaNetX MNXR27675

21. 13-methyl-3-hydroxy-tetra-decanoyl-ACP hydro-lyase (3HAD13M14), EC 4.2.1.59
   13-methyl-3-hydroxy-tetra-decanoyl-ACP -> 13-methyl-trans-tetra-dec-2-enoyl-ACP + Water  (cytosol)
   MetaNetX MNXR27676

22. 13-methyl-trans-tetra-dec-2-enoyl-ACPNAD+ oxidoreductase (A-specific) (EAR13M14x), EC 1.3.1.9
   13-methyl-trans-tetra-dec-2-enoyl-ACP + proton + Nicotinamide adenine dinucleotide - reduced -> 13-methyl-tetra-decanoyl-ACP + Nicotinamide adenine dinucleotide  (cytosol)
   Genes: ECP03047779_RS07365
   MetaNetX MNXR27717

23. 13-methyl-tetra-decanoyl-ACPmalonyl-[acyl-carrier-protein] C-acyltransferase (decarboxylating) (3OAS13M14), EC 2.3.1.41
   13-methyl-tetra-decanoyl-ACP + proton + Malonyl-[acyl-carrier protein] -> 15-methyl-3-oxo-hexa-decanoyl-ACP + acyl carrier protein + Carbon dioxide  (cytosol)
   Genes: ECP03047779_RS06010 and ECP03047779_RS06030
   MetaNetX MNXR47566

24. 15-methyl-3-oxo-hexa-decanoyl-ACPNADP+ oxidoreductase (3OAR15M16), EC 1.1.1.100
   15-methyl-3-oxo-hexa-decanoyl-ACP + proton + Nicotinamide adenine dinucleotide phosphate - reduced <-> 15-methyl-3-hydroxy-hexa-decanoyl-ACP + Nicotinamide adenine dinucleotide phosphate  (cytosol)
   Genes: ECP03047779_RS22570 or ECP03047779_RS06020
   MetaNetX MNXR27679

25. 15-methyl-3-hydroxy-hexa-decanoyl-ACP hydro-lyase (3HAD15M16), EC 4.2.1.59
   15-methyl-3-hydroxy-hexa-decanoyl-ACP -> 15-methyl-trans-hexa-dec-2-enoyl-ACP + Water  (cytosol)
   MetaNetX MNXR27680

26. 15-methyl-trans-hexa-dec-2-enoyl-ACPNAD+ oxidoreductase (A-specific) (EAR15M16x), EC 1.3.1.9
   15-methyl-trans-hexa-dec-2-enoyl-ACP + proton + Nicotinamide adenine dinucleotide - reduced -> 15-methyl-hexa-decanoyl-ACP + Nicotinamide adenine dinucleotide  (cytosol)
   Genes: ECP03047779_RS07365
   MetaNetX MNXR27718

27. 4-methyl-3-oxo-hexanoyl-ACPmalonyl-[acyl-carrier-protein] C-acyltransferase (decarboxylating) (3OAS4M3O6), EC 2.3.1.41
   2-methylbutanoyl-ACP,2-methylbutyryl-ACP + proton + Malonyl-[acyl-carrier protein] -> 4-methyl-3-oxo-hexanoyl-ACP + acyl carrier protein + Carbon dioxide  (cytosol)
   Genes: ECP03047779_RS06030 and ECP03047779_RS06010
   MetaNetX MNXR47554

28. 4-methyl-3-oxo-hexanoyl-ACPNADP+ oxidoreductase (3OAR4M6), EC 1.1.1.100
   4-methyl-3-oxo-hexanoyl-ACP + proton + Nicotinamide adenine dinucleotide phosphate - reduced <-> 4-methyl-3-hydroxy-hexanoyl-ACP + Nicotinamide adenine dinucleotide phosphate  (cytosol)
   Genes: ECP03047779_RS06020 or ECP03047779_RS22570
   MetaNetX MNXR27634

29. 4-methyl-3-hydroxy-hexanoyl-ACP hydro-lyase (3HAD4M6), EC 4.2.1.59
   4-methyl-3-hydroxy-hexanoyl-ACP -> 4-methyl-trans-hex-2-enoyl-ACP + Water  (cytosol)
   MetaNetX MNXR27635

30. 4-methyl-trans-hex-2-enoyl-ACPNAD+ oxidoreductase (A-specific) (EAR4M6x), EC 1.3.1.9
   4-methyl-trans-hex-2-enoyl-ACP + proton + Nicotinamide adenine dinucleotide - reduced -> 4-methyl-hexanoyl-ACP + Nicotinamide adenine dinucleotide  (cytosol)
   Genes: ECP03047779_RS07365
   MetaNetX MNXR27707

31. 4-methyl-hexanoyl-ACPmalonyl-[acyl-carrier-protein] C-acyltransferase (decarboxylating) (3OAS4M6), EC 2.3.1.41
   4-methyl-hexanoyl-ACP + proton + Malonyl-[acyl-carrier protein] -> 6-methyl-3-oxo-octanoyl-ACP + acyl carrier protein + Carbon dioxide  (cytosol)
   Genes: ECP03047779_RS06010 and ECP03047779_RS06030
   MetaNetX MNXR47555

32. 6-methyl-3-oxo-octanoyl-ACPNADP+ oxidoreductase (3OAR6M8), EC 1.1.1.100
   6-methyl-3-oxo-octanoyl-ACP + proton + Nicotinamide adenine dinucleotide phosphate - reduced <-> 6-methyl-3-hydroxy-octanoyl-ACP + Nicotinamide adenine dinucleotide phosphate  (cytosol)
   Genes: ECP03047779_RS06020 or ECP03047779_RS22570
   MetaNetX MNXR27638

33. 6-methyl-3-hydroxy-octanoyl-ACP hydro-lyase (3HAD6M8), EC 4.2.1.59
   6-methyl-3-hydroxy-octanoyl-ACP -> 6-methyl-trans-oct-2-enoyl-ACP + Water  (cytosol)
   MetaNetX MNXR27639

34. 6-methyl-trans-oct-2-enoyl-ACPNAD+ oxidoreductase (A-specific) (EAR6M8x), EC 1.3.1.9
   6-methyl-trans-oct-2-enoyl-ACP + proton + Nicotinamide adenine dinucleotide - reduced -> 6-methyl-octanoyl-ACP + Nicotinamide adenine dinucleotide  (cytosol)
   Genes: ECP03047779_RS07365
   MetaNetX MNXR27708

35. 6-methyl-octanoyl-ACPmalonyl-[acyl-carrier-protein] C-acyltransferase (decarboxylating) (3OAS6M8), EC 2.3.1.41
   6-methyl-octanoyl-ACP + proton + Malonyl-[acyl-carrier protein] -> 8-methyl-3-oxo-decanoyl-ACP + acyl carrier protein + Carbon dioxide  (cytosol)
   Genes: ECP03047779_RS06010 and ECP03047779_RS06030
   MetaNetX MNXR47556

36. 8-methyl-3-oxo-decanoyl-ACPNADP+ oxidoreductase (3OAR8M10), EC 1.1.1.100
   8-methyl-3-oxo-decanoyl-ACP + proton + Nicotinamide adenine dinucleotide phosphate - reduced <-> 8-methyl-3-hydroxy-decanoyl-ACP + Nicotinamide adenine dinucleotide phosphate  (cytosol)
   Genes: ECP03047779_RS06020 or ECP03047779_RS22570
   MetaNetX MNXR27642

37. 8-methyl-3-hydroxy-decanoyl-ACP hydro-lyase (3HAD8M10), EC 4.2.1.59
   8-methyl-3-hydroxy-decanoyl-ACP -> 8-methyl-trans-dec-2-enoyl-ACP + Water  (cytosol)
   MetaNetX MNXR27643

38. 8-methyl-trans-dec-2-enoyl-ACPNAD+ oxidoreductase (A-specific) (EAR8M10x), EC 1.3.1.9
   8-methyl-trans-dec-2-enoyl-ACP + proton + Nicotinamide adenine dinucleotide - reduced -> 8-methyl-decanoyl-ACP + Nicotinamide adenine dinucleotide  (cytosol)
   Genes: ECP03047779_RS07365
   MetaNetX MNXR27709

39. 8-methyl-decanoyl-ACPmalonyl-[acyl-carrier-protein] C-acyltransferase (decarboxylating) (3OAS8M10), EC 2.3.1.41
   8-methyl-decanoyl-ACP + proton + Malonyl-[acyl-carrier protein] -> 10-methyl-3-oxo-dodecanoyl-ACP + acyl carrier protein + Carbon dioxide  (cytosol)
   Genes: ECP03047779_RS06030 and ECP03047779_RS06010
   MetaNetX MNXR47557

40. 10-methyl-3-oxo-dodecanoyl-ACPNADP+ oxidoreductase (3OAR10M12), EC 1.1.1.100
   10-methyl-3-oxo-dodecanoyl-ACP + proton + Nicotinamide adenine dinucleotide phosphate - reduced <-> 10-methyl-3-hydroxy-dodecanoyl-ACP + Nicotinamide adenine dinucleotide phosphate  (cytosol)
   Genes: ECP03047779_RS06020 or ECP03047779_RS22570
   MetaNetX MNXR27646

41. 10-methyl-3-hydroxy-dodecanoyl-ACP hydro-lyase (3HAD10M12), EC 4.2.1.59
   10-methyl-3-hydroxy-dodecanoyl-ACP -> 10-methyl-trans-dodec-2-enoyl-ACP + Water  (cytosol)
   MetaNetX MNXR27647

42. 10-methyl-trans-dodec-2-enoyl-ACPNAD+ oxidoreductase (A-specific) (EAR10M12x), EC 1.3.1.9
   10-methyl-trans-dodec-2-enoyl-ACP + proton + Nicotinamide adenine dinucleotide - reduced -> 10-methyl-dodecanoyl-ACP + Nicotinamide adenine dinucleotide  (cytosol)
   Genes: ECP03047779_RS07365
   MetaNetX MNXR27710

43. 10-methyl-dodecanoyl-ACPmalonyl-[acyl-carrier-protein] C-acyltransferase (decarboxylating) (3OAS10M12), EC 2.3.1.41
   10-methyl-dodecanoyl-ACP + proton + Malonyl-[acyl-carrier protein] -> 12-methyl-3-oxo-tetra-decanoyl-ACP + acyl carrier protein + Carbon dioxide  (cytosol)
   Genes: ECP03047779_RS06030 and ECP03047779_RS06010
   MetaNetX MNXR47558

44. 12-methyl-3-oxo-tetra-decanoyl-ACPNADP+ oxidoreductase (3OAR12M14), EC 1.1.1.100
   12-methyl-3-oxo-tetra-decanoyl-ACP + proton + Nicotinamide adenine dinucleotide phosphate - reduced <-> 12-methyl-3-hydroxy-tetra-decanoyl-ACP + Nicotinamide adenine dinucleotide phosphate  (cytosol)
   Genes: ECP03047779_RS22570 or ECP03047779_RS06020
   MetaNetX MNXR27650

45. 12-methyl-3-hydroxy-tetra-decanoyl-ACP hydro-lyase (3HAD12M14), EC 4.2.1.59
   12-methyl-3-hydroxy-tetra-decanoyl-ACP -> 12-methyl-trans-tetra-dec-2-enoyl-ACP + Water  (cytosol)
   MetaNetX MNXR27651

46. 12-methyl-trans-tetra-dec-2-enoyl-ACPNAD+ oxidoreductase (A-specific) (EAR12M14x), EC 1.3.1.9
   12-methyl-trans-tetra-dec-2-enoyl-ACP + proton + Nicotinamide adenine dinucleotide - reduced -> 12-methyl-tetra-decanoyl-ACP + Nicotinamide adenine dinucleotide  (cytosol)
   Genes: ECP03047779_RS07365
   MetaNetX MNXR27711

47. 12-methyl-tetra-decanoyl-ACPmalonyl-[acyl-carrier-protein] C-acyltransferase (decarboxylating) (3OAS12M14), EC 2.3.1.41
   12-methyl-tetra-decanoyl-ACP + proton + Malonyl-[acyl-carrier protein] -> 14-methyl-3-oxo-hexa-decanoyl-ACP + acyl carrier protein + Carbon dioxide  (cytosol)
   Genes: ECP03047779_RS06030 and ECP03047779_RS06010
   MetaNetX MNXR47559

48. 14-methyl-3-oxo-hexa-decanoyl-ACPNADP+ oxidoreductase (3OAR14M16), EC 1.1.1.100
   14-methyl-3-oxo-hexa-decanoyl-ACP + proton + Nicotinamide adenine dinucleotide phosphate - reduced <-> 14-methyl-3-hydroxy-hexa-decanoyl-ACP + Nicotinamide adenine dinucleotide phosphate  (cytosol)
   Genes: ECP03047779_RS06020 or ECP03047779_RS22570
   MetaNetX MNXR27654

49. 14-methyl-3-hydroxy-hexa-decanoyl-ACP hydro-lyase (3HAD14M16), EC 4.2.1.59
   14-methyl-3-hydroxy-hexa-decanoyl-ACP -> 14-methyl-trans-hexa-dec-2-enoyl-ACP + Water  (cytosol)
   MetaNetX MNXR27655

50. 14-methyl-trans-hexa-dec-2-enoyl-ACPNAD+ oxidoreductase (A-specific) (EAR14M16x), EC 1.3.1.9
   14-methyl-trans-hexa-dec-2-enoyl-ACP + proton + Nicotinamide adenine dinucleotide - reduced -> 14-methyl-hexa-decanoyl-ACP + Nicotinamide adenine dinucleotide  (cytosol)
   Genes: ECP03047779_RS07365
   MetaNetX MNXR27712

51. 10-methyl-trans-undec-2-enoyl-ACPNAD+ oxidoreductase (A-specific) (EAR10M11x), EC 1.3.1.9
   10-methyl-trans-undec-2-enoyl-ACP + proton + Nicotinamide adenine dinucleotide - reduced -> 10-methyl-undecanoyl-ACP + Nicotinamide adenine dinucleotide  (cytosol)
   Genes: ECP03047779_RS07365
   MetaNetX MNXR27722

52. 10-methyl-undecanoyl-ACPmalonyl-[acyl-carrier-protein] C-acyltransferase (decarboxylating) (3OAS10M11), EC 2.3.1.41
   10-methyl-undecanoyl-ACP + proton + Malonyl-[acyl-carrier protein] -> 12-methyl-3-oxo-tridecanoyl-ACP + acyl carrier protein + Carbon dioxide  (cytosol)
   Genes: ECP03047779_RS06010 and ECP03047779_RS06030
   MetaNetX MNXR47572

53. 12-methyl-3-oxo-tridecanoyl-ACPNADP+ oxidoreductase (3OAR12M13), EC 1.1.1.100
   12-methyl-3-oxo-tridecanoyl-ACP + proton + Nicotinamide adenine dinucleotide phosphate - reduced <-> 12-methyl-3-hydroxy-tridecanoyl-ACP + Nicotinamide adenine dinucleotide phosphate  (cytosol)
   Genes: ECP03047779_RS06020 or ECP03047779_RS22570
   MetaNetX MNXR27700

54. 12-methyl-trans-tridec-2-enoyl-ACPNAD+ oxidoreductase (A-specific) (EAR12M13x), EC 1.3.1.9
   12-methyl-trans-tridec-2-enoyl-ACP + proton + Nicotinamide adenine dinucleotide - reduced -> 12-methyl-tridecanoyl-ACP + Nicotinamide adenine dinucleotide  (cytosol)
   Genes: ECP03047779_RS07365
   MetaNetX MNXR27723

55. 12-methyl-tridecanoyl-ACPmalonyl-[acyl-carrier-protein] C-acyltransferase (decarboxylating) (3OAS12M13), EC 2.3.1.41
   12-methyl-tridecanoyl-ACP + proton + Malonyl-[acyl-carrier protein] -> 14-methyl-3-oxo-pentadecanoyl-ACP + acyl carrier protein + Carbon dioxide  (cytosol)
   Genes: ECP03047779_RS06010 and ECP03047779_RS06030
   MetaNetX MNXR47573

56. 14-methyl-3-oxo-pentadecanoyl-ACPNADP+ oxidoreductase (3OAR14M15), EC 1.1.1.100
   14-methyl-3-oxo-pentadecanoyl-ACP + proton + Nicotinamide adenine dinucleotide phosphate - reduced <-> 14-methyl-3-hydroxy-pentadecanoyl-ACP + Nicotinamide adenine dinucleotide phosphate  (cytosol)
   Genes: ECP03047779_RS06020 or ECP03047779_RS22570
   MetaNetX MNXR27704

57. 14-methyl-trans-pentadec-2-enoyl-ACPNAD+ oxidoreductase (A-specific) (EAR14M15x), EC 1.3.1.9
   14-methyl-trans-pentadec-2-enoyl-ACP + proton + Nicotinamide adenine dinucleotide - reduced -> 14-methyl-pentadecanoyl-ACP + Nicotinamide adenine dinucleotide  (cytosol)
   Genes: ECP03047779_RS07365
   MetaNetX MNXR27724

58. 4-methyl-trans-pent-2-enoyl-ACPNAD+ oxidoreductase (A-specific) (EAR4M5x), EC 1.3.1.9
   4-methyl-trans-pent-2-enoyl-ACP + proton + Nicotinamide adenine dinucleotide - reduced -> 4-methyl-pentanoyl-ACP + Nicotinamide adenine dinucleotide  (cytosol)
   Genes: ECP03047779_RS07365
   MetaNetX MNXR27719

59. 4-methyl-pentanoyl-ACPmalonyl-[acyl-carrier-protein] C-acyltransferase (decarboxylating) (3OAS4M5), EC 2.3.1.41
   4-methyl-pentanoyl-ACP + proton + Malonyl-[acyl-carrier protein] -> 6-methyl-3-oxo-heptanoyl-ACP + acyl carrier protein + Carbon dioxide  (cytosol)
   Genes: ECP03047779_RS06010 and ECP03047779_RS06030
   MetaNetX MNXR47569

60. 6-methyl-3-oxo-heptanoyl-ACPNADP+ oxidoreductase (3OAR6M7), EC 1.1.1.100
   6-methyl-3-oxo-heptanoyl-ACP + proton + Nicotinamide adenine dinucleotide phosphate - reduced <-> 6-methyl-3-hydroxy-heptanoyl-ACP + Nicotinamide adenine dinucleotide phosphate  (cytosol)
   Genes: ECP03047779_RS22570 or ECP03047779_RS06020
   MetaNetX MNXR27688

61. 6-methyl-trans-hept-2-enoyl-ACPNAD+ oxidoreductase (A-specific) (EAR6M7x), EC 1.3.1.9
   6-methyl-trans-hept-2-enoyl-ACP + proton + Nicotinamide adenine dinucleotide - reduced -> 6-methyl-heptanoyl-ACP + Nicotinamide adenine dinucleotide  (cytosol)
   Genes: ECP03047779_RS07365
   MetaNetX MNXR27720

62. 6-methyl-heptanoyl-ACPmalonyl-[acyl-carrier-protein] C-acyltransferase (decarboxylating) (3OAS6M7), EC 2.3.1.41
   6-methyl-heptanoyl-ACP + proton + Malonyl-[acyl-carrier protein] -> 8-methyl-3-oxo-nonanoyl-ACP + acyl carrier protein + Carbon dioxide  (cytosol)
   Genes: ECP03047779_RS06010 and ECP03047779_RS06030
   MetaNetX MNXR47570

63. 8-methyl-3-oxo-nonanoyl-ACPNADP+ oxidoreductase (3OAR8M9), EC 1.1.1.100
   8-methyl-3-oxo-nonanoyl-ACP + proton + Nicotinamide adenine dinucleotide phosphate - reduced <-> 8-methyl-3-hydroxy-nonanoyl-ACP + Nicotinamide adenine dinucleotide phosphate  (cytosol)
   Genes: ECP03047779_RS22570 or ECP03047779_RS06020
   MetaNetX MNXR27692